D-Amino acid metabolism - Paenibacillus sp. JNUCC32
KEGG pathway pajn00470
Organism: Paenibacillus sp. JNUCC32 (Prokaryotes > Bacteria > Bacilli > Paenibacillus)
Projected from a reference pathway through KEGG orthologs, so not all of it need apply to this organism.
Only part of this genome's gene assignments is listed here.
Class: Metabolism > Metabolism of other amino acids

Reactions
  L-Histidine <=> D-Histidine (R12313, EC 5.1.1.24). Catalysed by histidine racemase: JNUCC32_11030.
  L-Alanine <=> D-Alanine (R00401, EC 5.1.1.1). Catalysed by alanine racemase: alr (JNUCC32_30655).
  D-Glutamine => D-Glutamate. D-Glutamine + H2O <=> D-Glutamate + Ammonia (R01579, EC 3.5.1.2). Catalysed by glutaminase: glsA (JNUCC32_11900); phosphoribosylformylglycinamidine synthase subunit PurQ / glutaminase: purQ (JNUCC32_20585).
  L-Glutamate <=> D-Glutamate (R00260, EC 5.1.1.3). Catalysed by glutamate racemase: racE (JNUCC32_02710), murI (JNUCC32_03645).
  LL-2,6-Diaminoheptanedioate <=> meso-2,6-Diaminoheptanedioate (R02735, EC 5.1.1.7). Catalysed by diaminopimelate epimerase: JNUCC32_15645.
  meso-2,6-Diaminoheptanedioate => L-Lysine. meso-2,6-Diaminoheptanedioate <=> L-Lysine + CO2 (R00451, EC 4.1.1.20). Catalysed by diaminopimelate decarboxylase: lysA (JNUCC32_14625).
